*Fatty Acid Degradation in an organism or community that the file does not name
Subsystem of iIS312 (SBRG/bigg_models_data), a genome-scale metabolic model of an organism or community that the file does not name. It holds 15 reactions and 10 genes.

1. 3-hydroxyacyl-CoA dehydrogenase (acetoacetyl-CoA) (HACD1m), EC 1.1.1.35
   Acetoacetyl CoA + H+ + NADH <-> S 3 Hydroxybutyryl CoA + NAD+  (mitochondria)
   Genes: TCDM_04758

2. hexadecanoyl-CoA dehydrogenase (HDCOADm)
   FAD + Palmitoyl CoA n C160CoA -> FADH2 + trans Hexadec 2 enoyl CoA  (mitochondria)
   Genes: TCDM_06407 or TCDM_14107

3. tetradecanoyl-CoA dehydrogenase (TDCOADm)
   FAD + Tetradecanoyl CoA n C140CoA -> FADH2 + trans Tetradec 2 enoyl CoA  (mitochondria)
   Genes: TCDM_06407 or TCDM_14107

4. dodecanoyl-CoA dehydrogenase (DDCOADm)
   Dodecanoyl CoA n C120CoA + FAD -> trans Dodec 2 enoyl CoA + FADH2  (mitochondria)
   Genes: TCDM_06407 or TCDM_14107

5. decanoyl-CoA dehydrogenase (DCCOADm)
   Decanoyl CoA + FAD -> trans Dec 2 enoyl CoA + FADH2  (mitochondria)
   Genes: TCDM_06407 or TCDM_14107

6. octanoyl-CoA dehydrogenase (OCCOADm)
   FAD + Octanoyl CoA -> FADH2 + trans Oct 2 enoyl CoA  (mitochondria)
   Genes: TCDM_06407 or TCDM_14107

7. hexanoyl-CoA dehydrogenase (HXCOADm)
   FAD + Hexanoyl CoA -> FADH2 + trans Hex 2 enoyl CoA  (mitochondria)
   Genes: TCDM_06407 or TCDM_14107

8. butyryl-CoA dehydrogenase (BTCOADm)
   Butanoyl CoA + FAD -> trans But 2 enoyl CoA + FADH2  (mitochondria)
   Genes: TCDM_06407 or TCDM_14107

9. fatty-acid--CoA ligase (hexadecanoate) (FACOAL160), EC 6.2.1.3
   ATP C10H12N5O13P3 + CoA + hexadecanoate n C160 <-> AMP C10H12N5O7P + Palmitoyl CoA n C160CoA + Diphosphate  (cytosol)
   Genes: TCDM_06202 or TCDM_06206 or TCDM_06208 or TCDM_06209 or TCDM_07463 or TCDM_07762 or TCDM_11993

10. fatty-acid--CoA ligase (gamla) (FACOAL1)
   ATP C10H12N5O13P3 + CoA + Gamma linolenic acid 183 <-> AMP C10H12N5O7P + gamma Linoyl CoA n C1836 9 12CoA + Diphosphate  (cytosol)
   Genes: TCDM_06202 or TCDM_06206 or TCDM_06208 or TCDM_06209 or TCDM_07463 or TCDM_07762 or TCDM_11993

11. fatty-acid--CoA ligase (alpla) (FACOAL2)
   Alpha linolenic acid 183 + ATP C10H12N5O13P3 + CoA <-> alpha Linoyl CoA n C1839 12 15CoA + AMP C10H12N5O7P + Diphosphate  (cytosol)
   Genes: TCDM_06202 or TCDM_06206 or TCDM_06208 or TCDM_06209 or TCDM_07463 or TCDM_07762 or TCDM_11993

12. fatty-acid--CoA ligase (tetradecanoate) (FACOAL140)
   ATP C10H12N5O13P3 + CoA + tetradecanoate C140 <-> AMP C10H12N5O7P + Diphosphate + Tetradecanoyl CoA n C140CoA  (cytosol)
   Genes: TCDM_06202 or TCDM_06206 or TCDM_06208 or TCDM_06209 or TCDM_07463 or TCDM_07762 or TCDM_11993

13. fatty-acid--CoA ligase (octadecanoate) (FACOAL180), EC 6.2.1.3
   ATP C10H12N5O13P3 + CoA + octadecanoate n C180 <-> AMP C10H12N5O7P + Diphosphate + Stearyl CoA n C180CoA  (cytosol)
   Genes: TCDM_06202 or TCDM_06206 or TCDM_06208 or TCDM_06209 or TCDM_07463 or TCDM_07762 or TCDM_11993

14. fatty-acid--CoA ligase (octadecenoate) (FACOAL181)
   ATP C10H12N5O13P3 + CoA + octadecenoate n C181 <-> AMP C10H12N5O7P + Oleoyl CoA n C1819CoA + Diphosphate  (cytosol)
   Genes: TCDM_06202 or TCDM_06206 or TCDM_06208 or TCDM_06209 or TCDM_07463 or TCDM_07762 or TCDM_11993

15. fatty-acid--CoA ligase (octadecynoate) (FACOAL182)
   ATP C10H12N5O13P3 + CoA + octadecdienoate n C182 <-> AMP C10H12N5O7P + Linoleoyl CoA n C1829 12CoA + Diphosphate  (cytosol)
   Genes: TCDM_06202 or TCDM_06206 or TCDM_06208 or TCDM_06209 or TCDM_07463 or TCDM_07762 or TCDM_11993

Genes: TCDM_04758, TCDM_06407, TCDM_14107, TCDM_06202, TCDM_06206, TCDM_06208, TCDM_06209, TCDM_07463, TCDM_07762, TCDM_11993